Reactions with no subsystem in Mycobacterium tuberculosis (strain F11) (part 4 of 7)
Subsystem of Path2Models BMID000000140933, a genome-scale metabolic model of Mycobacterium tuberculosis (strain F11). It holds 910 reactions and 663 genes.

385. R09093
   (6R)-5,10-methylenetetrahydrofolate + H2O ⇌ formaldehyde + (6S)-5,6,7,8-tetrahydrofolate  (intracellular)

386. methanol:hydrogen-peroxide oxidoreductase, EC 1.11.1.21, 1.11.1.6, 1.11.1.7
   2 H2O + formaldehyde ⇌ methanol + hydrogen peroxide  (intracellular)
   Genes: TBFG_11937

387. MNXR21002_i, EC 3.1.1.1
   H(+) + methanol + indole-3-acetate ⇌ methyl indole-3-acetate + H2O  (intracellular)
   Genes: MetaCyc_GH7I_1143_MONOMER or MetaCyc_GH7I_2100_MONOMER or MetaCyc_GH7I_2528_MONOMER

388. MNXR24752_i, EC 3.1.1.1
   H(+) + methanol + salicylate ⇌ methyl salicylate + H2O  (intracellular)
   Genes: MetaCyc_GH7I_1143_MONOMER or MetaCyc_GH7I_2100_MONOMER or MetaCyc_GH7I_2528_MONOMER

389. MNXR62209_i, EC 3.1.1.1
   H2O + methyl (-)-jasmonate ⇌ H(+) + methanol + jasmonate  (intracellular)
   Genes: MetaCyc_GH7I_1143_MONOMER or MetaCyc_GH7I_2100_MONOMER or MetaCyc_GH7I_2528_MONOMER

390. Bromochloromethane halidohydrolase, EC 3.8.1.1
   H2O + bromochloromethane ⇌ 2 H(+) + Cl(-) + formaldehyde + bromide  (intracellular)
   Genes: MetaCyc_GH7I_1882_MONOMER

391. MNXR62026_i, EC 2.1.2.9
   (6S)-5,6,7,8-tetrahydrofolate + N-formylmethionyl-tRNA(fMet) ⇌ 10-formyltetrahydrofolate(2-) + L-methionyl-tRNA(fMet)  (intracellular)
   Genes: MetaCyc_GH7I_1457_MONOMER

392. MNXR62931_i, EC 1.4.3.19
   H(+) + 2-iminoacetate + H2O ⇌ NH4(+) + glyoxylate  (intracellular)

393. MNXR3074_i, EC 4.1.3.1
   D-threo-isocitrate(3-) ⇌ succinate(2-) + glyoxylate  (intracellular)

394. MNXR64155_i, EC 2.8.3.5
   acetoacetate + succinyl-CoA ⇌ succinate(2-) + acetoacetyl-CoA  (intracellular)

395. MNXR61623_i, EC 2.8.3.9
   acetoacetate + butanoyl-CoA ⇌ butyrate + acetoacetyl-CoA  (intracellular)

396. MNXR61626_i, EC 1.1.1.157
   H(+) + NADPH + acetoacetyl-CoA ⇌ (S)-3-hydroxybutanoyl-CoA(4-) + NADP(+)  (intracellular)
   Genes: MetaCyc_GH7I_1753_MONOMER or MetaCyc_GH7I_479_MONOMER

397. MNXR62429_i, EC 1.1.1.35
   H(+) + NADH(2-) + acetoacetyl-CoA ⇌ (S)-3-hydroxybutanoyl-CoA(4-) + NAD(+)  (intracellular)

398. MNXR22918_i, EC 1.8.1.4
   H(+) + NADH(2-) + an [apo BCAA dehydrogenase E2 protein] N6-lipoyl-L-lysine ⇌ an [apo BCAA dehydrogenase E2 protein] N6-dihydrolipoyl-L-lysine + NAD(+)  (intracellular)

399. MNXR19382_i, EC 2.3.1.168
   isobutyryl-CoA + an [apo BCAA dehydrogenase E2 protein] N6-dihydrolipoyl-L-lysine ⇌ an [apo BCAA dehydrogenase E2 protein] N6-S-[2-methylpropanoyl]dihydrolipoyl-L-lysine + CoA  (intracellular)

400. MNXR61463_i, EC 1.2.4.4
   H(+) + 3-methyl-2-oxobutanoate + an [apo BCAA dehydrogenase E2 protein] N6-lipoyl-L-lysine ⇌ an [apo BCAA dehydrogenase E2 protein] N6-S-[2-methylpropanoyl]dihydrolipoyl-L-lysine + CO(2)  (intracellular)

401. MNXR63992_i, EC 2.3.1.-
   8 CoA + 8 CO(2) + octaketide ⇌ a polyketide synthase containing an [acp] domain + 8 malonyl-CoA  (intracellular)

402. MNXR24483_i
   a C87-trans-keto-mycolate-[pks13-c-ppb] + D-mannopyranosyl-1-phosphoheptaprenol ⇌ 6-O-trans-keto-mycolyl-β-D-mannopyranosyl-1-phosphoheptaprenol + a polyketide synthase containing an [acp] domain  (intracellular)

403. MNXR24574_i
   6-O-trans-keto-mycolyl-β-D-mannopyranosyl-1-phosphoheptaprenol + alpha,alpha-trehalose 6-phosphate(2-) ⇌ 6-O-trans-keto-mycolyl-trehalose-6-phosphate + D-mannopyranosyl-1-phosphoheptaprenol  (intracellular)

404. MNXR24436_i, EC 3.1.3.12
   trehalose-trans-keto-mono-mycolate + phosphate ⇌ 6-O-trans-keto-mycolyl-trehalose-6-phosphate + H2O  (intracellular)
   Genes: MetaCyc_GH7I_2058_MONOMER or MetaCyc_GH7I_3440_MONOMER

405. MNXR24573_i
   6-O-cis-keto-mycolyl-β-D-mannopyranosyl-1-phosphoheptaprenol + alpha,alpha-trehalose 6-phosphate(2-) ⇌ 6-O-cis-keto-mycolyl-trehalose-6-phosphate + D-mannopyranosyl-1-phosphoheptaprenol  (intracellular)

406. MNXR24435_i, EC 3.1.3.12
   trehalose-cis-keto-mono-mycolate + phosphate ⇌ 6-O-cis-keto-mycolyl-trehalose-6-phosphate + H2O  (intracellular)
   Genes: MetaCyc_GH7I_2058_MONOMER or MetaCyc_GH7I_3440_MONOMER

407. MNXR24572_i
   6-O-trans-methoxy-mycolyl-β-D-mannopyranosyl-1-phosphoheptaprenol + alpha,alpha-trehalose 6-phosphate(2-) ⇌ 6-O-trans-methoxy-mycolyl-trehalose-6-phosphate + D-mannopyranosyl-1-phosphoheptaprenol  (intracellular)

408. MNXR24434_i, EC 3.1.3.12
   trehalose-trans-methoxy-mono-mycolate + phosphate ⇌ 6-O-trans-methoxy-mycolyl-trehalose-6-phosphate + H2O  (intracellular)
   Genes: MetaCyc_GH7I_2058_MONOMER or MetaCyc_GH7I_3440_MONOMER

409. MNXR24571_i
   6-O-cis-methoxy-mycolyl-β-D-mannopyranosyl-1-phosphoheptaprenol + alpha,alpha-trehalose 6-phosphate(2-) ⇌ 6-O-cis-methoxy-mycolyl-trehalose-6-phosphate + D-mannopyranosyl-1-phosphoheptaprenol  (intracellular)

410. MNXR24433_i, EC 3.1.3.12
   trehalose-cis-methoxy-mono-mycolate + phosphate ⇌ 6-O-cis-methoxy-mycolyl-trehalose-6-phosphate + H2O  (intracellular)
   Genes: MetaCyc_GH7I_2058_MONOMER or MetaCyc_GH7I_3440_MONOMER

411. MNXR24570_i
   6-O-mycolyl-trehalose-6-phosphate + D-mannopyranosyl-1-phosphoheptaprenol ⇌ 6-O-mycolyl-β-D-mannopyranosyl-1-phosphoheptaprenol + alpha,alpha-trehalose 6-phosphate(2-)  (intracellular)

412. MNXR24479_i
   a C78-α-mycolate-[pks13-c-ppb] + D-mannopyranosyl-1-phosphoheptaprenol ⇌ 6-O-mycolyl-β-D-mannopyranosyl-1-phosphoheptaprenol + a polyketide synthase containing an [acp] domain  (intracellular)

413. MNXR24482_i
   a C86-cis-keto-mycolate-[pks13-c-ppb] + D-mannopyranosyl-1-phosphoheptaprenol ⇌ 6-O-cis-keto-mycolyl-β-D-mannopyranosyl-1-phosphoheptaprenol + a polyketide synthase containing an [acp] domain  (intracellular)

414. MNXR24481_i
   a C86-trans-methoxy-mycolate-[pks13-c-ppb] + D-mannopyranosyl-1-phosphoheptaprenol ⇌ 6-O-trans-methoxy-mycolyl-β-D-mannopyranosyl-1-phosphoheptaprenol + a polyketide synthase containing an [acp] domain  (intracellular)

415. MNXR24480_i
   a C85-cis-methoxy-mycolate-[pks13-c-ppb] + D-mannopyranosyl-1-phosphoheptaprenol ⇌ 6-O-cis-methoxy-mycolyl-β-D-mannopyranosyl-1-phosphoheptaprenol + a polyketide synthase containing an [acp] domain  (intracellular)

416. MNXR61575_i, EC 2.4.1.36
   H(+) + alpha-D-glucose 6-phosphate(2-) + GDP-D-glucose ⇌ H(+) + GDP(2-) + alpha,alpha-trehalose 6-phosphate(2-)  (intracellular)

417. MNXR63988_i, EC 1.17.4.-
   H2O + dGDP + an oxidized NrdH glutaredoxin-like protein ⇌ GDP(2-) + a reduced NrdH glutaredoxin-like protein  (intracellular)

418. MNXR62119_i, EC 1.17.4.-
   CDP + an oxidized NrdH glutaredoxin-like protein ⇌ H2O + dCDP + a reduced NrdH glutaredoxin-like protein  (intracellular)

419. MNXR63986_i, EC 1.17.4.-
   UDP + a reduced NrdH glutaredoxin-like protein ⇌ H2O + dUDP + an oxidized NrdH glutaredoxin-like protein  (intracellular)

420. MNXR63987_i, EC 1.17.4.-
   H2O + dADP + an oxidized NrdH glutaredoxin-like protein ⇌ ADP + a reduced NrdH glutaredoxin-like protein  (intracellular)

421. MNXR62520_i, EC 2.4.1.270
   H(+) + 2-O-(alpha-D-glucopyranosyl)-3-O-phospho-D-glycerate + GDP-alpha-D-mannose ⇌ H(+) + GDP(2-) + 2-[2-O-(α-D-mannopyranosyl)-α-D-glucopyranosyl]-3-phospho-D-glycerate  (intracellular)

422. MNXR37496_i, EC 3.1.3.-
   H2O + 2-[2-O-(α-D-mannopyranosyl)-α-D-glucopyranosyl]-3-phospho-D-glycerate ⇌ 2-[2-O-(α-D-mannopyranosyl)-α-D-glucopyranosyl]-D-glycerate + phosphate  (intracellular)

423. MNXR55552_i, EC 2.7.6.5
   H(+) + guanosine 3',5'-bis(diphosphate) + AMP ⇌ ATP + GDP(2-)  (intracellular)
   Genes: MetaCyc_GH7I_2628_MONOMER

424. MNXR54908_i
   H(+) + (S)-lactate + GTP ⇌ H(+) + (2S)-2-phospholactate + GDP(2-)  (intracellular)

425. MNXR22870_i, EC 2.4.1.-
   H(+) + alpha,alpha-trehalose 6-phosphate(2-) + ADP ⇌ alpha-D-glucose 6-phosphate(2-) + ADP-D-glucose  (intracellular)

426. MNXR62140_i, EC 2.3.1.-
   a 3-oxo-cerotoyl-[acp] + CoA + CO(2) ⇌ a lignoceroyl-[acp] + malonyl-CoA  (intracellular)

427. MNXR24545_i, EC 2.3.1.-
   NADH(2-) + a trans-tetracos-2-enoyl-[acp] ⇌ a lignoceroyl-[acp] + NAD(+)  (intracellular)

428. MNXR24110_i, EC 1.8.1.4
   H(+) + NADH(2-) + a [pyruvate dehydrogenase E2 protein] N6-lipoyl-L-lysine ⇌ a [pyruvate dehydrogenase E2 protein] N6-dihydrolipoyl-L-lysine + NAD(+)  (intracellular)
   Genes: MetaCyc_GH7I_2290_MONOMER or MetaCyc_GH7I_2541_MONOMER or MetaCyc_GH7I_2542_MONOMER

429. MNXR24111_i, EC 2.3.1.12
   CoA + a [pyruvate dehydrogenase E2 protein] N6-S-acetyldihydrolipoyl-L-lysine ⇌ a [pyruvate dehydrogenase E2 protein] N6-dihydrolipoyl-L-lysine + acetyl-CoA(4-)  (intracellular)
   Genes: MetaCyc_GH7I_2262_MONOMER or MetaCyc_GH7I_2290_MONOMER or MetaCyc_GH7I_2541_MONOMER or MetaCyc_GH7I_2542_MONOMER

430. MNXR61995_i, EC 2.3.1.16
   CoA + 3-oxo-fatty acyl-CoA(4-) ⇌ acetyl-CoA(4-) + a 2,3,4-saturated fatty acyl CoA  (intracellular)

431. MNXR61857_i, EC 1.3.8.-
   an oxidized electron-transfer flavoprotein + a 2,3,4-saturated fatty acyl CoA ⇌ a reduced electron-transfer flavoprotein + a trans-2-enoyl-CoA  (intracellular)
   Genes: MetaCyc_GH7I_135_MONOMER or MetaCyc_GH7I_158_MONOMER or MetaCyc_GH7I_220_MONOMER or MetaCyc_GH7I_236_MONOMER or MetaCyc_GH7I_250_MONOMER or MetaCyc_GH7I_278_MONOMER or MetaCyc_GH7I_409_MONOMER or MetaCyc_GH7I_694_MONOMER or MetaCyc_GH7I_774_MONOMER or MetaCyc_GH7I_903_MONOMER or MetaCyc_GH7I_1004_MONOMER or MetaCyc_GH7I_1007_MONOMER or MetaCyc_GH7I_1397_MONOMER or MetaCyc_GH7I_1517_MONOMER or MetaCyc_GH7I_1719_MONOMER or MetaCyc_GH7I_1982_MONOMER or MetaCyc_GH7I_1983_MONOMER or MetaCyc_GH7I_2545_MONOMER or MetaCyc_GH7I_2766_MONOMER or MetaCyc_GH7I_2831_MONOMER or MetaCyc_GH7I_3109_MONOMER or MetaCyc_GH7I_3191_MONOMER or MetaCyc_GH7I_3192_MONOMER or MetaCyc_GH7I_3335_MONOMER or MetaCyc_GH7I_3570_MONOMER or MetaCyc_GH7I_3571_MONOMER or MetaCyc_GH7I_3608_MONOMER or MetaCyc_GH7I_3609_MONOMER or MetaCyc_GH7I_3625_MONOMER or MetaCyc_GH7I_3627_MONOMER or MetaCyc_GH7I_3628_MONOMER or MetaCyc_GH7I_3629_MONOMER or MetaCyc_GH7I_3638_MONOMER or MetaCyc_GH7I_3829_MONOMER or MetaCyc_GH7I_3870_MONOMER

432. MNXR36760_i, EC 1.3.8.5
   an oxidized electron-transfer flavoprotein + 2-methylbutanoyl-CoA ⇌ a reduced electron-transfer flavoprotein + 2-methylbut-2-enoyl-CoA  (intracellular)

433. MNXR20180_i, EC 1.3.8.1
   crotonoyl-CoA(4-) + a reduced electron-transfer flavoprotein ⇌ an oxidized electron-transfer flavoprotein + butanoyl-CoA  (intracellular)

434. MNXR63112_i, EC 1.3.8.7
   an oxidized electron-transfer flavoprotein + decanoyl-CoA ⇌ a reduced electron-transfer flavoprotein + trans-dec-2-enoyl-CoA  (intracellular)
   Genes: MetaCyc_GH7I_135_MONOMER or MetaCyc_GH7I_158_MONOMER or MetaCyc_GH7I_220_MONOMER or MetaCyc_GH7I_236_MONOMER or MetaCyc_GH7I_250_MONOMER or MetaCyc_GH7I_278_MONOMER or MetaCyc_GH7I_409_MONOMER or MetaCyc_GH7I_694_MONOMER or MetaCyc_GH7I_774_MONOMER or MetaCyc_GH7I_903_MONOMER or MetaCyc_GH7I_1004_MONOMER or MetaCyc_GH7I_1007_MONOMER or MetaCyc_GH7I_1397_MONOMER or MetaCyc_GH7I_1517_MONOMER or MetaCyc_GH7I_1719_MONOMER or MetaCyc_GH7I_1982_MONOMER or MetaCyc_GH7I_1983_MONOMER or MetaCyc_GH7I_2545_MONOMER or MetaCyc_GH7I_2766_MONOMER or MetaCyc_GH7I_2831_MONOMER or MetaCyc_GH7I_3109_MONOMER or MetaCyc_GH7I_3191_MONOMER or MetaCyc_GH7I_3192_MONOMER or MetaCyc_GH7I_3335_MONOMER or MetaCyc_GH7I_3570_MONOMER or MetaCyc_GH7I_3571_MONOMER or MetaCyc_GH7I_3608_MONOMER or MetaCyc_GH7I_3609_MONOMER or MetaCyc_GH7I_3625_MONOMER or MetaCyc_GH7I_3627_MONOMER or MetaCyc_GH7I_3628_MONOMER or MetaCyc_GH7I_3629_MONOMER or MetaCyc_GH7I_3638_MONOMER or MetaCyc_GH7I_3829_MONOMER or MetaCyc_GH7I_3870_MONOMER

435. MNXR62459_i, EC 1.3.8.7
   an oxidized electron-transfer flavoprotein + a medium-chain 2,3,4-saturated fatty acyl CoA ⇌ a reduced electron-transfer flavoprotein + a medium-chain trans-2,3-dehydroacyl-CoA  (intracellular)
   Genes: MetaCyc_GH7I_135_MONOMER or MetaCyc_GH7I_158_MONOMER or MetaCyc_GH7I_220_MONOMER or MetaCyc_GH7I_236_MONOMER or MetaCyc_GH7I_250_MONOMER or MetaCyc_GH7I_278_MONOMER or MetaCyc_GH7I_409_MONOMER or MetaCyc_GH7I_694_MONOMER or MetaCyc_GH7I_774_MONOMER or MetaCyc_GH7I_903_MONOMER or MetaCyc_GH7I_1004_MONOMER or MetaCyc_GH7I_1007_MONOMER or MetaCyc_GH7I_1397_MONOMER or MetaCyc_GH7I_1517_MONOMER or MetaCyc_GH7I_1719_MONOMER or MetaCyc_GH7I_1982_MONOMER or MetaCyc_GH7I_1983_MONOMER or MetaCyc_GH7I_2545_MONOMER or MetaCyc_GH7I_2766_MONOMER or MetaCyc_GH7I_2831_MONOMER or MetaCyc_GH7I_3109_MONOMER or MetaCyc_GH7I_3191_MONOMER or MetaCyc_GH7I_3192_MONOMER or MetaCyc_GH7I_3335_MONOMER or MetaCyc_GH7I_3570_MONOMER or MetaCyc_GH7I_3571_MONOMER or MetaCyc_GH7I_3608_MONOMER or MetaCyc_GH7I_3609_MONOMER or MetaCyc_GH7I_3625_MONOMER or MetaCyc_GH7I_3627_MONOMER or MetaCyc_GH7I_3628_MONOMER or MetaCyc_GH7I_3629_MONOMER or MetaCyc_GH7I_3638_MONOMER or MetaCyc_GH7I_3829_MONOMER or MetaCyc_GH7I_3870_MONOMER

436. MNXR20333_i, EC 4.2.1.17, 4.2.1.74
   H2O + a trans-2-enoyl-CoA ⇌ a (3S)-3-hydroxyacyl-CoA  (intracellular)
   Genes: MetaCyc_GH7I_1176_MONOMER or MetaCyc_GH7I_3441_MONOMER or MetaCyc_GH7I_3442_MONOMER or MetaCyc_GH7I_227_MONOMER or MetaCyc_GH7I_466_MONOMER or MetaCyc_GH7I_648_MONOMER or MetaCyc_GH7I_695_MONOMER or MetaCyc_GH7I_697_MONOMER or MetaCyc_GH7I_936_MONOMER or MetaCyc_GH7I_1003_MONOMER or MetaCyc_GH7I_1105_MONOMER or MetaCyc_GH7I_1106_MONOMER or MetaCyc_GH7I_1181_MONOMER or MetaCyc_GH7I_1182_MONOMER or MetaCyc_GH7I_1522_MONOMER or MetaCyc_GH7I_1984_MONOMER or MetaCyc_GH7I_2530_MONOMER or MetaCyc_GH7I_2723_MONOMER or MetaCyc_GH7I_2875_MONOMER or MetaCyc_GH7I_3086_MONOMER or MetaCyc_GH7I_3581_MONOMER or MetaCyc_GH7I_3615_MONOMER or MetaCyc_GH7I_3846_MONOMER

437. MNXR20609_i, EC 5.1.2.3
   a (3R)-3-hydroxyacyl-CoA ⇌ a (3S)-3-hydroxyacyl-CoA  (intracellular)
   Genes: MetaCyc_GH7I_890_MONOMER

438. MNXR61444_i, EC 1.1.1.211, 1.1.1.35
   H(+) + NADH(2-) + 3-oxo-fatty acyl-CoA(4-) ⇌ a (3S)-3-hydroxyacyl-CoA + NAD(+)  (intracellular)
   Genes: MetaCyc_GH7I_1753_MONOMER

439. MNXR64057_i, EC 1.3.1.-
   H(+) + NADH(2-) + a trans-delta2-cis-delta15-C34:2-[acp] ⇌ a cis-delta15-C34:1-[acp] + NAD(+)  (intracellular)

440. MNXR22917_i, EC 1.8.1.4
   H(+) + NADH(2-) + a [2-oxoglutarate dehydrogenase E2 protein] N6-lipoyl-L-lysine ⇌ a [2-oxoglutarate dehydrogenase E2 protein] N6-dihydrolipoyl-L-lysine + NAD(+)  (intracellular)

441. MNXR22908_i, EC 1.1.1.1
   H(+) + NADH(2-) + 2-methylbutanal ⇌ 2-methylbutan-1-ol + NAD(+)  (intracellular)
   Genes: MetaCyc_GH7I_1910_MONOMER or MetaCyc_GH7I_3135_MONOMER

442. androstan-3alpha,17beta-diol:NAD+ oxidoreductase, EC 1.1.1.53
   H(+) + NADH(2-) + 17beta-hydroxy-5alpha-androstan-3-one ⇌ androstane-3alpha,17beta-diol + NAD(+)  (intracellular)
   Genes: MetaCyc_GH7I_2054_MONOMER

443. MNXR24540_i, EC 2.3.1.-
   NADH(2-) + a trans-docos-2-enoyl-[acp] ⇌ a behenoyl-[acp] + NAD(+)  (intracellular)

444. MNXR64066_i, EC 2.3.1.-
   a 3-oxo-lignoceroyl-[acp] + CoA + CO(2) ⇌ a behenoyl-[acp] + malonyl-CoA  (intracellular)

445. MNXR64062_i, EC 2.3.1.-
   CoA + CO(2) + a 3-oxo-behenoyl-[acp] ⇌ an arachidoyl-[acp] + malonyl-CoA  (intracellular)

446. MNXR24515_i, EC 2.3.1.-
   NAD(+) + an arachidoyl-[acp] ⇌ NADH(2-) + a trans-eicos-2-enoyl-[acp]  (intracellular)

447. MNXR24494_i, EC 2.3.1.-
   a (R)-3-hydroxyarachidoyl-[acp] ⇌ a trans-eicos-2-enoyl-[acp] + H2O  (intracellular)

448. MNXR21032_i, EC 1.1.1.1
   H(+) + NADH(2-) + (5-hydroxyindol-3-yl)acetaldehyde ⇌ NAD(+) + 5-hydroxytryptophol  (intracellular)
   Genes: MetaCyc_GH7I_1910_MONOMER or MetaCyc_GH7I_3135_MONOMER

449. MNXR23954_i, EC 1.3.1.9
   H(+) + NADH(2-) + a trans hexadecenoyl-[acp] ⇌ a palmitoyl-[acp] + NAD(+)  (intracellular)

450. MNXR23950_i, EC 1.3.1.9
   H(+) + NADH(2-) + a trans oct-2-enoyl-[acp] ⇌ an octanoyl-[acp] + NAD(+)  (intracellular)

451. MNXR37882_i, EC 2.3.1.41
   CO(2) + a 3-oxo-decanoyl-[acp] + holo-[acyl-carrier protein] ⇌ an octanoyl-[acp] + a malonyl-[acp]  (intracellular)

452. MNXR23869_i, EC 1.3.1.39
   H(+) + NADPH + a trans oct-2-enoyl-[acp] ⇌ NADP(+) + an octanoyl-[acp]  (intracellular)
   Genes: MetaCyc_GH7I_103_MONOMER or MetaCyc_GH7I_123_MONOMER or MetaCyc_GH7I_170_MONOMER or MetaCyc_GH7I_219_MONOMER or MetaCyc_GH7I_277_MONOMER or MetaCyc_GH7I_413_MONOMER or MetaCyc_GH7I_565_MONOMER or MetaCyc_GH7I_1046_MONOMER or MetaCyc_GH7I_1093_MONOMER or MetaCyc_GH7I_1226_MONOMER or MetaCyc_GH7I_1234_MONOMER or MetaCyc_GH7I_1247_MONOMER or MetaCyc_GH7I_1396_MONOMER or MetaCyc_GH7I_1478_MONOMER or MetaCyc_GH7I_1576_MONOMER or MetaCyc_GH7I_1584_MONOMER or MetaCyc_GH7I_1723_MONOMER or MetaCyc_GH7I_1791_MONOMER or MetaCyc_GH7I_1974_MONOMER or MetaCyc_GH7I_2550_MONOMER or MetaCyc_GH7I_2973_MONOMER or MetaCyc_GH7I_2984_MONOMER or MetaCyc_GH7I_2991_MONOMER or MetaCyc_GH7I_2993_MONOMER or MetaCyc_GH7I_3572_MONOMER or MetaCyc_GH7I_3580_MONOMER or MetaCyc_GH7I_3626_MONOMER or MetaCyc_GH7I_3874_MONOMER or MetaCyc_GH7I_3899_MONOMER

453. MNXR63794_i, EC 2.3.1.41
   H(+) + an octanoyl-[acp] + malonyl-CoA ⇌ CoA + CO(2) + a 3-oxo-decanoyl-[acp]  (intracellular)
   Genes: MetaCyc_GH7I_3786_MONOMER or MetaCyc_GH7I_103_MONOMER or MetaCyc_GH7I_123_MONOMER or MetaCyc_GH7I_170_MONOMER or MetaCyc_GH7I_219_MONOMER or MetaCyc_GH7I_277_MONOMER or MetaCyc_GH7I_413_MONOMER or MetaCyc_GH7I_548_MONOMER or MetaCyc_GH7I_565_MONOMER or MetaCyc_GH7I_1046_MONOMER or MetaCyc_GH7I_1093_MONOMER or MetaCyc_GH7I_1226_MONOMER or MetaCyc_GH7I_1234_MONOMER or MetaCyc_GH7I_1247_MONOMER or MetaCyc_GH7I_1396_MONOMER or MetaCyc_GH7I_1478_MONOMER or MetaCyc_GH7I_1576_MONOMER or MetaCyc_GH7I_1584_MONOMER or MetaCyc_GH7I_1723_MONOMER or MetaCyc_GH7I_1791_MONOMER or MetaCyc_GH7I_1974_MONOMER or MetaCyc_GH7I_2294_MONOMER or MetaCyc_GH7I_2550_MONOMER or MetaCyc_GH7I_2973_MONOMER or MetaCyc_GH7I_2984_MONOMER or MetaCyc_GH7I_2991_MONOMER or MetaCyc_GH7I_2993_MONOMER or MetaCyc_GH7I_3572_MONOMER or MetaCyc_GH7I_3580_MONOMER or MetaCyc_GH7I_3626_MONOMER or MetaCyc_GH7I_3874_MONOMER or MetaCyc_GH7I_3899_MONOMER

454. MNXR23871_i, EC 1.1.1.100
   H(+) + NADPH + a 3-oxo-decanoyl-[acp] ⇌ NADP(+) + an (R)-3-hydroxydecanoyl-[acp]  (intracellular)
   Genes: MetaCyc_GH7I_709_MONOMER or MetaCyc_GH7I_1534_MONOMER or MetaCyc_GH7I_2792_MONOMER or MetaCyc_GH7I_3786_MONOMER

455. MNXR20342_i, EC 4.2.1.59
   H2O + a trans-Δ2-decenoyl-[acp] ⇌ an (R)-3-hydroxydecanoyl-[acp]  (intracellular)
   Genes: MetaCyc_GH7I_3786_MONOMER

456. MNXR18770_i, EC 1.1.1.-
   H(+) + NADPH + 4-(3'-acetyl-5'-hydroxy-4'-oxo-1',4'-dihydronapthalen-2'-yl)-3-oxobutanoate ⇌ NADP(+) + (S)-4-(3'-acetyl-5'-hydroxy-4'-oxo-1',4'-dihydronapthalen-2'-yl)-3-hydroxybutanoate  (intracellular)

457. MNXR5632_i, EC 1.1.1.-, 1.1.1.42
   H(+) + oxalatosuccinate(3-) + NADPH ⇌ D-threo-isocitrate(3-) + NADP(+)  (intracellular)
   Genes: MetaCyc_GH7I_69_MONOMER

458. MNXR3069_i, EC 1.1.1.42
   D-threo-isocitrate(3-) + NADP(+) ⇌ CO(2) + 2-oxoglutarate + NADPH  (intracellular)
   Genes: MetaCyc_GH7I_69_MONOMER

459. 2-Oxoglutarate carboxy-lyase, EC 4.1.1.71
   H(+) + 2-oxoglutarate ⇌ CO(2) + 4-oxobutanoate  (intracellular)
   Genes: MetaCyc_GH7I_569_MONOMER

460. MNXR24590_i, EC 2.1.1.-
   a 3-oxo-C87-trans-keto-mycolate-[pks13-c-ppb] + CO(2) ⇌ a trans-keto-meroacyl-[pks13-ks] + a 2-carboxyl-cerotoyl-[pks13-c-ppb]  (intracellular)

461. MNXR24581_i, EC 2.1.1.-
   a trans-keto-meroacyl-[pks13-n-ppb] ⇌ a trans-keto-meroacyl-[pks13-ks]  (intracellular)

462. MNXR24589_i, EC 2.1.1.-
   a 3-oxo-C86-cis-keto-mycolate-[pks13-c-ppb] + CO(2) ⇌ a cis-keto-meroacyl-[pks13-ks] + a 2-carboxyl-cerotoyl-[pks13-c-ppb]  (intracellular)

463. MNXR24580_i, EC 2.1.1.-
   a cis-keto-meroacyl-[pks13-n-ppb] ⇌ a cis-keto-meroacyl-[pks13-ks]  (intracellular)

464. MNXR24587_i, EC 2.1.1.-
   a 3-oxo-C86-trans-methoxy-mycolate-[pks13-c-ppb] + CO(2) ⇌ a trans-methoxy-meroacyl-[pks13-ks] + a 2-carboxyl-cerotoyl-[pks13-c-ppb]  (intracellular)

465. MNXR24579_i, EC 2.1.1.-
   a trans-methoxy-meroacyl-[pks13-n-ppb] ⇌ a trans-methoxy-meroacyl-[pks13-ks]  (intracellular)

466. MNXR24586_i, EC 2.1.1.-
   a 3-oxo-C85-cis-methoxy-mycolate-[pks13-c-ppb] + CO(2) ⇌ a cis-methoxy-meroacyl-[pks13-ks] + a 2-carboxyl-cerotoyl-[pks13-c-ppb]  (intracellular)

467. MNXR24565_i, EC 2.1.1.-
   a cis-methoxy-meroacyl-[pks13-n-ppb] ⇌ a cis-methoxy-meroacyl-[pks13-ks]  (intracellular)

468. MNXR24585_i, EC 2.1.1.-
   a 3-oxo-C78-α-mycolate-[pks13-c-ppb] + CO(2) ⇌ an α-meroacyl-[pks13-ks] + a 2-carboxyl-cerotoyl-[pks13-c-ppb]  (intracellular)

469. MNXR24551_i, EC 2.1.1.-
   an α-meroacyl-[pks13-n-ppb] ⇌ an α-meroacyl-[pks13-ks]  (intracellular)

470. MNXR24486_i, EC 2.1.1.-
   a cis-keto-meroacyl-AMP + 2-carboxyl-cerotoyl-CoA ⇌ a cis-keto-meroacyl-[pks13-n-ppb] + CoA + AMP + a 2-carboxyl-cerotoyl-[pks13-c-ppb]  (intracellular)

471. MNXR24485_i, EC 2.1.1.-
   CoA + a trans-methoxy-meroacyl-[pks13-n-ppb] + AMP + a 2-carboxyl-cerotoyl-[pks13-c-ppb] ⇌ a trans-methoxy-meroacyl-AMP + 2-carboxyl-cerotoyl-CoA  (intracellular)

472. MNXR24487_i, EC 2.1.1.-
   CoA + a trans-keto-meroacyl-[pks13-n-ppb] + AMP + a 2-carboxyl-cerotoyl-[pks13-c-ppb] ⇌ a trans-keto-meroacyl-AMP + 2-carboxyl-cerotoyl-CoA  (intracellular)

473. MNXR24596_i, EC 2.1.1.-
   a cis-methoxy-meroacyl-AMP + 2-carboxyl-cerotoyl-CoA ⇌ a cis-methoxy-meroacyl-[pks13-n-ppb] + CoA + AMP + a 2-carboxyl-cerotoyl-[pks13-c-ppb]  (intracellular)

474. MNXR24451_i, EC 2.1.1.-
   an α-meroacyl-AMP + 2-carboxyl-cerotoyl-CoA ⇌ an α-meroacyl-[pks13-n-ppb] + CoA + AMP + a 2-carboxyl-cerotoyl-[pks13-c-ppb]  (intracellular)

475. MNXR64061_i, EC 6.4.1.3
   H(+) + 2-carboxyl-cerotoyl-CoA ⇌ hexacosanoyl-CoA + CO(2)  (intracellular)
   Genes: MetaCyc_GH7I_1005_MONOMER or MetaCyc_GH7I_1006_MONOMER or MetaCyc_GH7I_2296_MONOMER or MetaCyc_GH7I_2546_MONOMER or MetaCyc_GH7I_2547_MONOMER or MetaCyc_GH7I_3341_MONOMER or MetaCyc_GH7I_3872_MONOMER

476. RXN-13824
   precorrin-6B + S-adenosyl-L-methionine ⇌ precorrin-7: C44H52N4O14 + S-adenosyl-L-homocysteine + CO(2) + 3 H(+)  (intracellular)
   Genes: MetaCyc_GH7I_2126_MONOMER

477. RXN-13826
   precorrin-7: C44H52N4O14 + S-adenosyl-L-methionine ⇌ precorrin-8X(7-) + S-adenosyl-L-homocysteine + 2 H(+)  (intracellular)

478. MNXR37817_i, EC 2.1.1.133
   S-adenosyl-L-homocysteine + cobalt-precorrin-5A ⇌ S-adenosyl-L-methionine + cobalt-precorrin-4  (intracellular)
   Genes: MetaCyc_GH7I_2125_MONOMER

479. MNXR37816_i, EC 2.1.1.131
   H(+) + S-adenosyl-L-methionine + cobalt-precorrin-3 ⇌ S-adenosyl-L-homocysteine + cobalt-precorrin-4  (intracellular)

480. S-Adenosyl-L-methionine:unsaturated-phospholipid methyltransferase (cyclizing), EC 2.1.1.79
   H(+) + S-adenosyl-L-homocysteine + a phospholipid cyclopropane fatty acid ⇌ a phospholipid olefinic fatty acid + S-adenosyl-L-methionine  (intracellular)
   Genes: MetaCyc_GH7I_457_MONOMER or MetaCyc_GH7I_518_MONOMER or MetaCyc_GH7I_3458_MONOMER

481. S-adenosyl-L-methionine:(E)-prop-1-ene-1,2,3-tricarboxylate 2'-O-methyltransferase, EC 2.1.1.144
   trans-aconitate(3-) + S-adenosyl-L-methionine ⇌ S-adenosyl-L-homocysteine + (2E)-3-(methoxycarbonyl)pent-2-enedioate(2-)  (intracellular)
   Genes: MetaCyc_GH7I_304_MONOMER

482. MNXR49698_i, EC 2.1.1.-
   S-adenosyl-L-homocysteine + a methylated methyl acceptor ⇌ S-adenosyl-L-methionine + a demethylated methyl acceptor  (intracellular)

483. MNXR57541_i, EC 2.1.1.221
   H(+) + S-adenosyl-L-homocysteine + N1-methylguanine9 in tRNA ⇌ guanine9 in tRNA + S-adenosyl-L-methionine  (intracellular)
   Genes: MetaCyc_GH7I_2949_MONOMER

484. MNXR57540_i, EC 2.1.1.228
   H(+) + S-adenosyl-L-homocysteine + N1-methylguanine37 in tRNA ⇌ guanine37 in tRNA + S-adenosyl-L-methionine  (intracellular)
   Genes: MetaCyc_GH7I_2949_MONOMER

485. S-adenosyl-L-methionine:tRNA 5-methylaminomethyl-2-thiouridine methyltransferase, EC 2.1.1.61
   H(+) + S-adenosyl-L-homocysteine + tRNA containing 5-methylaminomethyl-2-thiouridylate ⇌ S-adenosyl-L-methionine + a tRNA containing 5-aminomethyl-2-thiouridine  (intracellular)
   Genes: MetaCyc_GH7I_3071_MONOMER

486. MNXR24845_i, EC 2.1.1.33
   S-adenosyl-L-homocysteine + N7-methylguanine46 in tRNA ⇌ guanine46 in tRNA + S-adenosyl-L-methionine  (intracellular)
   Genes: MetaCyc_GH7I_213_MONOMER

487. MNXR6043_i, EC 2.1.1.107
   S-adenosyl-L-homocysteine + precorrin-2(7-) ⇌ S-adenosyl-L-methionine + precorrin-1(8-)  (intracellular)
   Genes: MetaCyc_GH7I_2891_MONOMER

488. S-adenosyl-L-methionine:uroporphyrinogen-III C-methyltransferase, EC 2.1.1.107
   H(+) + S-adenosyl-L-homocysteine + precorrin-1(8-) ⇌ S-adenosyl-L-methionine + uroporphyrinogen III(8-)  (intracellular)
   Genes: MetaCyc_GH7I_2891_MONOMER

489. MNXR32316_i, EC 2.1.1.152
   H(+) + S-adenosyl-L-homocysteine + acetate + precorrin-6A ⇌ precorrin-5(8-) + S-adenosyl-L-methionine + H2O  (intracellular)

490. MNXR36765_i, EC 2.1.1.131
   2 H(+) + precorrin-4(8-) + S-adenosyl-L-homocysteine ⇌ S-adenosyl-L-methionine + precorrin-3B  (intracellular)
   Genes: MetaCyc_GH7I_2120_MONOMER

491. MNXR37261_i, EC 1.14.13.83
   H2O + NAD(+) + precorrin-3B ⇌ H(+) + NADH(2-) + precorrin-3A(7-) + dioxygen  (intracellular)

492. MNXR23934_i, EC 1.3.1.9
   H(+) + NADH(2-) + a trans-octadec-2-enoyl-[acp] ⇌ a stearoyl-[acp] + NAD(+)  (intracellular)

493. MNXR64053_i, EC 2.3.1.-
   a 3-oxo-arachidoyl-[acp] + CoA + CO(2) ⇌ a stearoyl-[acp] + malonyl-CoA  (intracellular)

494. RXN3O-5304
   a stearoyl-[acp] + CoA ⇌ stearoyl-CoA(4-) + holo-[acyl-carrier protein]  (intracellular)
   Genes: MetaCyc_GH7I_103_MONOMER or MetaCyc_GH7I_123_MONOMER or MetaCyc_GH7I_170_MONOMER or MetaCyc_GH7I_219_MONOMER or MetaCyc_GH7I_277_MONOMER or MetaCyc_GH7I_413_MONOMER or MetaCyc_GH7I_565_MONOMER or MetaCyc_GH7I_1046_MONOMER or MetaCyc_GH7I_1093_MONOMER or MetaCyc_GH7I_1226_MONOMER or MetaCyc_GH7I_1234_MONOMER or MetaCyc_GH7I_1247_MONOMER or MetaCyc_GH7I_1396_MONOMER or MetaCyc_GH7I_1478_MONOMER or MetaCyc_GH7I_1576_MONOMER or MetaCyc_GH7I_1584_MONOMER or MetaCyc_GH7I_1723_MONOMER or MetaCyc_GH7I_1791_MONOMER or MetaCyc_GH7I_1974_MONOMER or MetaCyc_GH7I_2550_MONOMER or MetaCyc_GH7I_2973_MONOMER or MetaCyc_GH7I_2984_MONOMER or MetaCyc_GH7I_2991_MONOMER or MetaCyc_GH7I_2993_MONOMER or MetaCyc_GH7I_3572_MONOMER or MetaCyc_GH7I_3580_MONOMER or MetaCyc_GH7I_3626_MONOMER or MetaCyc_GH7I_3874_MONOMER or MetaCyc_GH7I_3899_MONOMER

495. MNXR64038_i, EC 2.3.1.41
   a cis-docos-3-enoyl-[acp] + a malonyl-[acp] ⇌ a cis-delta5-3-oxo-C24:1-[acp] + CO(2) + holo-[acyl-carrier protein]  (intracellular)
   Genes: MetaCyc_GH7I_548_MONOMER or MetaCyc_GH7I_2294_MONOMER

496. MNXR37790_i
   a 3-oxo-petroslinoyl-[acp] + CO(2) + holo-[acyl-carrier protein] ⇌ a Δ4-hexadecenoyl-[acp] + a malonyl-[acp]  (intracellular)

497. MNXR24531_i, EC 2.3.1.41
   CoA + CO(2) + a 3-oxo-behenoyl-[acp] ⇌ icosanoyl-CoA(4-) + a malonyl-[acp]  (intracellular)
   Genes: MetaCyc_GH7I_548_MONOMER or MetaCyc_GH7I_2294_MONOMER

498. MNXR61508_i, EC 2.3.1.41
   CO(2) + a 3-oxoacyl-[acp] + holo-[acyl-carrier protein] ⇌ a malonyl-[acp] + acyl-[acyl-carrier protein]  (intracellular)
   Genes: MetaCyc_GH7I_548_MONOMER or MetaCyc_GH7I_2294_MONOMER

499. MNXR37831_i
   3 H2O + isobutyryl-CoA + 2 a malonyl-[acp] ⇌ CoA + 4 dioxygen + 8-methylnonenoate + 2 holo-[acyl-carrier protein]  (intracellular)
   Genes: MetaCyc_GH7I_3786_MONOMER

500. RXN-13991
   a 7,8-dihydroxy-long-chain acyl-[acp]: + dioxygen + a reduced flavodoxin ⇌ 7-oxoheptanoyl-[acyl-carrier-protein]: + an n-alkanal + 2 H2O + an oxidized flavodoxin  (intracellular)

501. RXN-13834
   acyl-[acyl-carrier protein] + 2 a reduced flavodoxin + 3 dioxygen ⇌ a pimelyl-[acp] + an n-alkanal + 2 an oxidized flavodoxin + 3 H2O + H(+)  (intracellular)

502. RXN-13836
   a 7-hydroxy-long-chain acyl-[acp]: + a reduced flavodoxin + dioxygen ⇌ a 7,8-dihydroxy-long-chain acyl-[acp]: + an oxidized flavodoxin + H2O  (intracellular)

503. MNXR24363_i
   H2O + dCTP(3-) + an oxidized flavodoxin ⇌ a reduced flavodoxin + CTP(3-)  (intracellular)

504. MNXR24364_i
   H2O + an oxidized flavodoxin + dUTP(3-) ⇌ UTP (3-) + a reduced flavodoxin  (intracellular)

505. MNXR24365_i
   H2O + dATP + an oxidized flavodoxin ⇌ ATP + a reduced flavodoxin  (intracellular)

506. MNXR24870_i, EC 2.7.7.59
   diphosphate(3-) + a uridylylated PII protein ⇌ a PII protein + UTP (3-)  (intracellular)
   Genes: MetaCyc_GH7I_2961_MONOMER

507. MNXR63932_i, EC 2.7.7.41
   H(+) + a 1,2-diacylglycerol-3-phosphate + CTP(3-) ⇌ diphosphate(3-) + a CDP-2,3,4-saturated-diacylglycerol  (intracellular)
   Genes: MetaCyc_GH7I_2924_MONOMER

508. MNXR63860_i, EC 2.7.7.77
   H(+) + MoO2-molybdopterin cofactor + GTP ⇌ diphosphate(3-) + Mo(VI)-molybdopterin guanine dinucleotide  (intracellular)
   Genes: MetaCyc_GH7I_2498_MONOMER

509. MNXR63935_i, EC 2.5.1.75
   Dimethylallyl diphosphate + polynucleotide ⇌ diphosphate(3-) + a tRNA containing N6-dimethylallyladenosine  (intracellular)
   Genes: MetaCyc_GH7I_2769_MONOMER

510. MNXR20784_i, EC 6.3.4.5
   H(+) + canavaninosuccinate + diphosphate(3-) + AMP ⇌ O-ureidohomoserine + ATP + L-aspartate(1-)  (intracellular)
   Genes: MetaCyc_GH7I_1699_MONOMER

511. MNXR36924_i, EC 3.4.13.21
   an L-amino acid + L-aspartate(1-) ⇌ a dipetide with aspartate at N-terminal + H2O  (intracellular)
   Genes: MetaCyc_GH7I_2142_MONOMER

512. MNXR24017_i, EC 2.7.7.73
   diphosphate(3-) + a carboxy-adenylated-[ThiS sulfur-carrier protein] ⇌ a ThiS sulfur-carrier protein + ATP  (intracellular)

513. MNXR24802_i, EC 2.8.1.10
   2-iminoacetate + 1-deoxy-D-xylulose 5-phosphate(2-) + a thiocarboxy-adenylated-[ThiS-Protein] ⇌ a ThiS sulfur-carrier protein + 2 H2O + (R,Z)- 2-(2-carboxy-4-methylthiazol-5(2H)-ylidene)ethyl phosphate  (intracellular)
   Genes: MetaCyc_GH7I_426_MONOMER